Bile acid synthesis in Homo sapiens
Subsystem of reconC (gabrielatof/MCF7-Fn-MetabolicModel), a genome-scale metabolic model of Homo sapiens. It holds 3 reactions and 4 genes.

1. cholesterol 25-hydroxylase (CH25H)
   dioxygen + proton + NADPH(4-) + cholesterol → water + NADP(3-) + 25-hydroxycholesterol  (endoplasmic reticulum)
   Genes: CH25H

2. oxysterol 7alpha-hydroxylase (P4507B11r), EC 1.14.13.100
   dioxygen + proton + NADPH(4-) + 25-hydroxycholesterol → water + NADP(3-) + 7alpha,25-dihydroxycholesterol  (endoplasmic reticulum)
   Genes: CYP1A2 and POR
   Note: NJ - added, substrates by analogy to other xol hydroxylase reactions (NADH in general can be used in place of NADPH)

3. Xanthosine-5-phosphate:ammonia ligase (AMP-forming) Purine metabolism EC:6.3.4.1 (r0301)
   ammonium + ATP(4-) + 5'-xanthylate(2-) → 2 proton + AMP(2-) + diphosphate(3-) + GMP(2-)  (cytoplasm)
   Genes: GMPS
   Evidence: PMID 6260205, 6698284, 7559506, 7706277, 8089153

Genes: CH25H, CYP1A2, POR, GMPS